One subsystem of iMAC868 (jplfaria/play), a genome-scale metabolic model of Methanosarcina acetivorans C2A: 19 reactions and 30 genes.
The model file names no subsystems; reactions are grouped by the subsystem or pathway that their identifiers have in BiGG, VMH, KEGG or MetaCyc, so a group may be only a fragment of its pathway.

reaction | equation | compartment | EC | gene rule | PMID
orotate phosphoribosyltransferase | Orotidine 5'-phosphate + Diphosphate <-> 5-Phospho-alpha-D-ribose 1-diphosphate + Orotate C5H3N2O4 | cytosol | 2.4.2.10 | (MA_RS04765 or MA_RS13100) or pyrE | -
glutamine phosphoribosyldiphosphate amidotransferase | 5-Phospho-alpha-D-ribose 1-diphosphate + L-Glutamine + H2O -> 5-Phospho-beta-D-ribosylamine + Diphosphate + L-Glutamate | cytosol | 2.4.2.14 | purF | -
phosphoribosylglycinamide synthase | 5-Phospho-beta-D-ribosylamine + ATP C10H12N5O13P3 + Glycine -> N1-(5-Phospho-D-ribosyl)glycinamide + Phosphate + H+ + ADP C10H12N5O10P2 | cytosol | 6.3.4.13 | purD | -
phosphoribosylglycinamide formyltransferase | 10-Formyltetrahydrofolate + N1-(5-Phospho-D-ribosyl)glycinamide -> 5,6,7,8-Tetrahydrofolate + N2-Formyl-N1-(5-phospho-D-ribosyl)glycinamide + H+ | cytosol | 2.1.2.2 | purN or purN | -
phosphoribosylformylglycinamidine synthase | L-Glutamine + ATP C10H12N5O13P3 + H2O + N2-Formyl-N1-(5-phospho-D-ribosyl)glycinamide -> 2-(Formamido)-N1-(5-phospho-D-ribosyl)acetamidine + H+ + ADP C10H12N5O10P2 + L-Glutamate + Phosphate | cytosol | 6.3.5.3 | (purQ or purS) and purL | -
phosphoribosylaminoimidazole synthase | 2-(Formamido)-N1-(5-phospho-D-ribosyl)acetamidine + ATP C10H12N5O13P3 -> 5-amino-1-(5-phospho-D-ribosyl)imidazole + ADP C10H12N5O10P2 + Phosphate + 2 H+ | cytosol | 6.3.3.1 | purM | -
phosphoribosylaminoimidazole carboxylase | 5-amino-1-(5-phospho-D-ribosyl)imidazole + Bicarbonate + ATP C10H12N5O13P3 -> 5-phosphoribosyl-5-carboxyaminoimidazole + H+ + ADP C10H12N5O10P2 + Phosphate | cytosol | 6.3.4.18 | larB or MA_RS07140 or purC | -
phosphoribosylaminoimidazole carboxylase (mutase rxn) | 5-amino-1-(5-phospho-D-ribosyl)imidazole-4-carboxylate <-> 5-phosphoribosyl-5-carboxyaminoimidazole | cytosol | 5.4.99.18 | larB or MA_RS07140 or purC | -
phosphoribosylaminoimidazolecarboxamide formyltransferase | 10-Formyltetrahydrofolate + 5-Amino-1-(5-Phospho-D-ribosyl)imidazole-4-carboxamide <-> 5,6,7,8-Tetrahydrofolate + 5-Formamido-1-(5-phospho-D-ribosyl)imidazole-4-carboxamide | cytosol | 2.1.2.3 | purH | -
IMP cyclohydrolase | H2O + IMP C10H11N4O8P <-> 5-Formamido-1-(5-phospho-D-ribosyl)imidazole-4-carboxamide | cytosol | 2.1.2.3, 3.5.4.10 | purH | -
adenylosuccinate synthase | L-Aspartate + IMP C10H11N4O8P + GTP C10H12N5O14P3 -> Phosphate + 2 H+ + GDP C10H12N5O11P2 + N6-(1,2-Dicarboxyethyl)-AMP | cytosol | 6.3.4.4 | MA_RS10005 or MA_RS21480 | -
IMP dehydrogenase | Nicotinamide adenine dinucleotide + H2O + IMP C10H11N4O8P -> Nicotinamide adenine dinucleotide - reduced + Xanthosine 5'-phosphate + H+ | cytosol | 1.1.1.205 | MA_RS24240 or relB | -
GMP synthase | H2O + Xanthosine 5'-phosphate + L-Glutamine + ATP C10H12N5O13P3 -> 2 H+ + Diphosphate + AMP C10H12N5O7P + L-Glutamate + GMP C10H12N5O8P | cytosol | 6.3.5.2 | guaA or MA_RS23955 or MA_RS05995 or MA_RS14105 or MA_RS15545 | -
GMP synthase | Ammonium + Xanthosine 5'-phosphate + ATP C10H12N5O13P3 -> Diphosphate + AMP C10H12N5O7P + GMP C10H12N5O8P + 2 H+ | cytosol | 6.3.5.2 | guaA or MA_RS23955 or MA_RS05995 or MA_RS14105 or MA_RS15545 | -
aspartate carbamoyltransferase | L-Aspartate + Carbamoyl phosphate -> Phosphate + H+ + N-Carbamoyl-L-aspartate | cytosol | 2.1.3.2 | pyrI and pyrB | -
dihydroorotase | dhor_S + H2O <-> H+ + N-Carbamoyl-L-aspartate | cytosol | 3.5.2.3 | MA_RS04645 | -
yUMP synthetase | Alpha-D-Ribose 5-phosphate + Uracil -> Pseudouridine 5 phosphate C9H11N2O9P + H2O | cytosol | - | MA_RS05755 or truA | -
CTP synthase (glutamine) | H2O + ATP C10H12N5O13P3 + UTP C9H11N2O15P3 + L-Glutamine -> 2 H+ + CTP C9H12N3O14P3 + Phosphate + L-Glutamate + ADP C10H12N5O10P2 | cytosol | 6.3.4.2 | pyrG | -
orotidine-5'-phosphate decarboxylase | Orotidine 5'-phosphate + H+ -> CO2 + UMP C9H11N2O9P | cytosol | 4.1.1.23 | pyrF | -

Subsystem: Purine and Pyrimidine Biosynthesis